One subsystem of Achromobacter xylosoxidans GCA_022444285.1 (cristalzucsd/Achromobacter_xylosoxidans), a genome-scale metabolic model of Achromobacter xylosoxidans: 18 reactions and 31 genes.
The model file names no subsystems; reactions are grouped by the subsystem or pathway that their identifiers have in BiGG, VMH, KEGG or MetaCyc, so a group may be only a fragment of its pathway.

1. L-threonine dehydrogenase, EC 1.1.1.103
   L-Threonine + Nicotinamide adenine dinucleotide → H+ + L-2-Amino-3-oxobutanoate + Nicotinamide adenine dinucleotide - reduced  (cytoplasm)
   Genes: G_MCH1989128__46__1 [MCH1989128.1]
   Rhea 13161, 13164; KEGG R01465; MetaNetX MNXR103402

2. Glycine C-acetyltransferase, EC 2.3.1.29, 2.3.1.37
   Acetyl-CoA + Glycine ⇌ L-2-Amino-3-oxobutanoate + Coenzyme A  (cytoplasm)
   Genes: G_MCH1987306__46__1 [MCH1987306.1]
   Rhea 20736, 20737; KEGG R00371; MetaNetX MNXR100313

3. Glycerate kinase, EC 2.7.1.31, 2.7.1.165
   ATP + (R)-Glycerate → D-Glycerate 2-phosphate + H+ + ADP  (cytoplasm)
   Genes: G_MCH1988953__46__1 [MCH1988953.1]
   Rhea 27380, 27378; KEGG R08572; MetaNetX MNXR100329

4. (S)-alpha-hydroxyglutarate dehydrogenase, EC 1.1.1.272, 1.1.1.399
   Nicotinamide adenine dinucleotide + (S)-2-Hydroxyglutarate ⇌ 2-Oxoglutarate + H+ + Nicotinamide adenine dinucleotide - reduced  (cytoplasm)
   Genes: G_MCH1986396__46__1 [MCH1986396.1]
   MetaNetX MNXR95630

5. (R)-alpha-hydroxyglutarate dehydrogenase
   Nicotinamide adenine dinucleotide + (R)-2-Hydroxyglutarate ⇌ 2-Oxoglutarate + H+ + Nicotinamide adenine dinucleotide - reduced  (cytoplasm)
   Genes: G_MCH1986396__46__1 [MCH1986396.1]

6. Phospho-L-serine phosphatase (periplasmic), EC 3.1.3.3
   H2O + O-Phospho-L-serine → L-Serine + Phosphate  (periplasm)
   Genes: G_MCH1989701__46__1 [MCH1989701.1] or G_MCH1986179__46__1 [MCH1986179.1] or G_MCH1986854__46__1 [MCH1986854.1]
   Rhea 21208, 21211; KEGG R00582; MetaNetX MNXR103260

7. N-methyltryptophan oxidase, EC 1.5.3.2
   O2 + N-Methyltryptophan + H2O → Formaldehyde + L-Tryptophan + Hydrogen peroxide  (cytoplasm)
   Genes: G_MCH1990621__46__1 [MCH1990621.1] or G_MCH1985751__46__1 [MCH1985751.1] or G_MCH1988065__46__1 [MCH1988065.1] or G_MCH1986250__46__1 [MCH1986250.1]
   Rhea 28009, 28008; MetaNetX MNXR101761

8. Phosphoglycerate dehydrogenase, EC 1.1.1.95
   3-Phospho-D-glycerate + Nicotinamide adenine dinucleotide → H+ + Nicotinamide adenine dinucleotide - reduced + 3-Phosphohydroxypyruvate  (cytoplasm)
   Genes: G_MCH1985749__46__1 [MCH1985749.1] or G_MCH1988743__46__1 [MCH1988743.1] or G_MCH1986413__46__1 [MCH1986413.1] or G_MCH1986396__46__1 [MCH1986396.1] or G_MCH1990428__46__1 [MCH1990428.1] or G_MCH1989209__46__1 [MCH1989209.1] or G_MCH1986331__46__1 [MCH1986331.1] or G_MCH1987449__46__1 [MCH1987449.1] or G_MCH1984943__46__1 [MCH1984943.1] or G_MCH1985006__46__1 [MCH1985006.1]
   Rhea 12644, 12643; KEGG R01513; MetaNetX MNXR102527

9. Phosphoserine transaminase, EC 2.6.1.52
   L-Glutamate + 3-Phosphohydroxypyruvate → 2-Oxoglutarate + O-Phospho-L-serine  (cytoplasm)
   Genes: G_MCH1989067__46__1 [MCH1989067.1]
   Rhea 14331, 14329; KEGG R04173; MetaNetX MNXR103225

10. Phosphoserine phosphatase (L-serine), EC 3.1.3.3
   O-Phospho-L-serine + H2O → L-Serine + Phosphate  (cytoplasm)
   Genes: G_MCH1989701__46__1 [MCH1989701.1] or G_MCH1986179__46__1 [MCH1986179.1] or G_MCH1986854__46__1 [MCH1986854.1]
   Rhea 21208, 21211; KEGG R00582; MetaNetX MNXR103260

11. L-serine deaminase, EC 4.3.1.15, 4.3.1.19, 4.3.1.17
   L-Serine → Ammonium + Pyruvate  (cytoplasm)
   Genes: G_MCH1988378__46__1 [MCH1988378.1] or G_MCH1988055__46__1 [MCH1988055.1]
   Rhea 19170, 19169; KEGG R00220, R00223; MetaNetX MNXR104339

12. Glycine hydroxymethyltransferase, reversible, EC 2.1.2.1
   L-Serine + 5,6,7,8-Tetrahydrofolate ⇌ 5,10-Methylenetetrahydrofolate + H2O + Glycine  (cytoplasm)
   Genes: G_MCH1986537__46__1 [MCH1986537.1] or G_MCH1986537__46__1 [MCH1986537.1]
   Rhea 15481, 15483; KEGG R00945; MetaNetX MNXR100142

13. 4-hydroxy-L-threonine aldolase
   4-Hydroxy-L-threonine ⇌ Glycine + Glycolaldehyde  (cytoplasm)
   Genes: G_MCH1990274__46__1 [MCH1990274.1]

14. L-serine dehydrogenase, EC 1.1.1.276
   L-Serine + Nicotinamide adenine dinucleotide phosphate ⇌ H+ + 2-Aminomalonate semialdehyde + Nicotinamide adenine dinucleotide phosphate - reduced  (cytoplasm)
   Genes: G_MCH1988910__46__1 [MCH1988910.1]
   Rhea 21596, 21599; KEGG R06126; MetaNetX MNXR101242

15. D-serine dehydrogenase
   Nicotinamide adenine dinucleotide phosphate + D-Serine ⇌ H+ + 2-Aminomalonate semialdehyde + Nicotinamide adenine dinucleotide phosphate - reduced  (cytoplasm)
   Genes: G_MCH1989409__46__1 [MCH1989409.1]
   Rhea 30107, 30109; MetaNetX MNXR97797

16. D-serine deaminase, EC 4.3.1.18
   D-Serine → Ammonium + Pyruvate  (cytoplasm)
   Genes: G_MCH1985921__46__1 [MCH1985921.1]
   Rhea 13980, 13979; KEGG R00221; MetaNetX MNXR104338

17. S-2-hydroxyglutarate oxidase
   O2 + (S)-2-Hydroxyglutarate → 2-Oxoglutarate + Hydrogen peroxide  (cytoplasm)
   Genes: G_MCH1988462__46__1 [MCH1988462.1]

18. Sarcosine oxidase, EC 1.5.3.1
   O2 + H2O + Sarcosine → Formaldehyde + Glycine + Hydrogen peroxide  (cytoplasm)
   Genes: G_MCH1990622__46__1 [MCH1990622.1] or G_MCH1985752__46__1 [MCH1985752.1]
   Rhea 13315, 13314; KEGG R00610; MetaNetX MNXR104272

Genes: G_MCH1988378__46__1, G_MCH1988055__46__1, G_MCH1989128__46__1, G_MCH1986537__46__1, G_MCH1988953__46__1, G_MCH1989067__46__1, G_MCH1989701__46__1, G_MCH1986179__46__1, G_MCH1986854__46__1, G_MCH1986396__46__1, G_MCH1990621__46__1, G_MCH1985751__46__1, G_MCH1988065__46__1, G_MCH1986250__46__1, G_MCH1985749__46__1, G_MCH1988743__46__1, G_MCH1986413__46__1, G_MCH1990428__46__1, G_MCH1989209__46__1, G_MCH1986331__46__1, G_MCH1987449__46__1, G_MCH1984943__46__1, G_MCH1985006__46__1, G_MCH1985921__46__1, G_MCH1988910__46__1, G_MCH1988462__46__1, G_MCH1990274__46__1, G_MCH1987306__46__1, G_MCH1990622__46__1, G_MCH1985752__46__1, G_MCH1989409__46__1

Subsystem: Glycine and Serine Metabolism